seed.pwy15 in an organism or community that the file does not name
Subsystem of Methanothermobacter_A_sp_ (MetabioinfomicsLab/Sanguineti_2025_code), a genome-scale metabolic model of an organism or community that the file does not name. It holds 9 reactions and 5 genes.

- Acetyl-CoA + L-Glutamate → H+ + CoA + N-Acetyl-L-glutamate in the cytosol. Acetyl-CoA:L-glutamate N-acetyltransferase (EC 2.3.1.1), no gene assigned. KEGG R00259; MetaNetX MNXR95259.
- ATP + N-Acetyl-L-glutamate ⇌ ADP + n-acetylglutamyl-phosphate in the cytosol. ATP:N-acetyl-L-glutamate 5-phosphotransferase (EC 2.7.2.8), encoded by mca_mca_bin_63425_contig_140940_195_1052. KEGG R02649; MetaNetX MNXR95256.
- Phosphate + NADP + 2-Acetamido-5-oxopentanoate ⇌ H+ + NADPH + n-acetylglutamyl-phosphate in the cytosol. N-acetyl-L-glutamate-5-semialdehyde:NADP+ 5-oxidoreductase (phosphrylating) (EC 1.2.1.38), encoded by mca_mca_bin_63425_contig_173285_616_1623. KEGG R03443; MetaNetX MNXR95530.
- H2O + N-Acetylornithine ⇌ Acetate + Ornithine in the cytosol. N2-Acetyl-L-ornithine amidohydrolase (EC 3.5.1.16), no gene assigned. KEGG R00669; MetaNetX MNXR95377.
- H2O + N-Acetyl-L-citrulline ⇌ Acetate + Citrulline in the cytosol. N-acetyl-L-citrulline amidohydrolase (EC 3.5.1.16), no gene assigned.
- Carbamoylphosphate + Ornithine ⇌ H+ + Phosphate + Citrulline in the cytosol. Carbamoyl-phosphate:L-ornithine carbamoyltransferase (EC 2.1.3.3), no gene assigned. KEGG R01398; MetaNetX MNXR102137.
- ATP + L-Aspartate + Citrulline → 2 H+ + PPi + AMP + L-Argininosuccinate in the cytosol. L-Citrulline:L-aspartate ligase (AMP-forming) (EC 6.3.4.5), encoded by mca_mca_bin_63425_contig_118827_6793_5657. MetaNetX MNXR95949.
- L-Argininosuccinate ⇌ Fumarate + L-Arginine in the cytosol. 2-(Nomega-L-arginino)succinate arginine-lyase (fumarate-forming) (EC 4.3.2.1), encoded by mca_mca_bin_63425_contig_108307_3220_1853. MetaNetX MNXR95948.
- L-Glutamate + N-Acetylornithine → N-Acetyl-L-glutamate + Ornithine in the cytosol. N2-Acetyl-L-ornithine:L-glutamate N-acetyltransferase (EC 2.3.1.35), encoded by mca_mca_bin_63425_contig_8954_996_52. KEGG R02282; MetaNetX MNXR102221.